One subsystem of 946 (emmaatlls/git_repository), a genome-scale metabolic model of an organism or community that the file does not name: 3 reactions.
The model file names no subsystems; reactions are grouped by the subsystem or pathway that their identifiers have in BiGG, VMH, KEGG or MetaCyc, so a group may be only a fragment of its pathway.

- 5-Methyltetrahydrofolate + L-Homocysteine → H+ + L-Methionine + 5,6,7,8-Tetrahydrofolate in the cytosol. Methionine synthase (EC 2.1.1.13), no gene assigned.
- ATP + H2O + L-Methionine → S-Adenosyl-L-methionine + Phosphate + Diphosphate in the cytosol. Methionine adenosyltransferase (EC 2.5.1.6), no gene assigned.
- L-Homocysteine + 5 Methyltetrahydropteroyltri L glutamate C25H36N8O12 ⇌ Tetrahydropteroyltri L glutamate C24H34N8O12 + L-Methionine in the cytosol. MS_1, no gene assigned.

Subsystem: Methionine Metabolism